fatty acid beta-oxidation VI (peroxisome) in an organism or community that the file does not name
Subsystem of output_orthofinder_from_HS (PaulineGHG/aucomana), a genome-scale metabolic model of an organism or community that the file does not name. It holds 4 reactions and 5 genes.

1. 2,3,4-saturated fatty acyl-CoA synthetase (ACYLCOASYN-RXN)
   ATP + a 2,3,4-saturated fatty acid + CoA → a 2,3,4-saturated fatty acyl CoA + diphosphate + AMP  (cytosol)
   Genes: EC042_1970

2. enoyl-CoA hydratase (ENOYL-COA-HYDRAT-RXN)
   a (2E)-2-enoyl-CoA + H2O → a 2,3,4-saturated (3S)-3-hydroxyacyl-CoA  (cytosol)
   Genes: (EC042_4224) or (EC042_2581)

3. fatty oxidation complex, alpha subunit FadJ (OHACYL-COA-DEHYDROG-RXN)
   a 2,3,4-saturated (3S)-3-hydroxyacyl-CoA + NAD+ → NADH + a 2,3,4-saturated 3-oxoacyl-CoA + H+  (cytosol)
   Genes: (EC042_4224) or (EC042_2581)

4. beta-ketoadipyl CoA thiolase (KETOACYLCOATHIOL-RXN)
   CoA + a 2,3,4-saturated 3-oxoacyl-CoA → a 2,3,4-saturated fatty acyl CoA + acetyl-CoA  (cytosol)
   Genes: (EC042_4223) or (EC042_2582)

Genes: EC042_1970, EC042_4224, EC042_2581, EC042_4223, EC042_2582